Organism: Mus musculus
Category: Metabolic

Summary
A triglyceride (TG, triacylglycerol, TAG, or triacylglyceride) is an ester derived from glycerol and three fatty acids. Triglycerides are the main constituents of body fat in humans and other animals, as well as vegetable fat. They are also present in the blood to enable the bidirectional transference of adipose fat and blood glucose from the liver, and are a major component of human skin oils (Wikipedia). De novo biosynthesis of triglycerides is also known as the phosphatidic acid pathway, and it is mainly associated with the liver and adipose tissue. All membrane-localized enzymes are coloured dark green in the image. First, dihydroxyacetone phosphate (or glycerone phosphate) from glycolysis is used by the cytosolic enzyme glycerol-3-phosphate dehydrogenase [NAD(+)] to synthesize sn-glycerol 3-phosphate. Second, the mitochondrial outer membrane enzyme glycerol-3-phosphate acyltransferase esterifies an acyl-group to the sn-1 position of sn-glycerol 3-phosphate to form 1-acyl-sn-glycerol 3-phosphate (lysophosphatidic acid or LPA). The next three steps are localized to the endoplasmic reticulum membrane. The enzyme 1-acyl-sn-glycerol-3-phosphate acyltransferase converts LPA into phosphatidic acid (1,2-diacyl-sn-glycerol 3-phosphate) by esterifying an acyl-group to the sn-2 position of the glycerol backbone. Next, magnesium-dependent phosphatidate phosphatase catalyzes the conversion of phosphatidic acid into diacylglycerol. Last, the enzyme diacylglycerol O-acyltransferase synthesizes triacylglycerol from diacylglycerol and a fatty acyl-CoA.

Reactions
1. NADH + Dihydroxyacetone phosphate + Hydrogen Ion => NAD + Glycerol 3-phosphate; catalysed by Glycerol-3-phosphate dehydrogenase [NAD(+)], cytoplasmic (Gpd1)
2. Palmitoleyl-CoA + Glycerol 3-phosphate => Coenzyme A + LPA(16:1(9Z)/0:0); catalysed by Glycerol-3-phosphate acyltransferase 1, mitochondrial (Gpam)
3. Transport: LPA(16:1(9Z)/0:0) [Mitochondrial Outer Membrane] => LPA(16:1(9Z)/0:0) [Endoplasmic Reticulum Membrane]
4. LPA(16:1(9Z)/0:0) + Palmitoleyl-CoA => Coenzyme A + PA(16:1(9Z)/16:1(9Z)); catalysed by 1-acyl-sn-glycerol-3-phosphate acyltransferase beta (Agpat2)
5. Water + PA(16:1(9Z)/16:1(9Z)) => DG(16:1(9Z)/16:1(9Z)/0:0) + Phosphate; catalysed by Phosphatidate phosphatase LPIN1 (Lpin1)
6. DG(16:1(9Z)/16:1(9Z)/0:0) + Adrenoyl-CoA => Coenzyme A + TG(16:1(9Z)/16:1(9Z)/22:4(7Z,10Z,13Z,16Z)); catalysed by Diacylglycerol O-acyltransferase 1 (Dgat1)

Linked pathways
Glycolysis via Dihydroxyacetone phosphate

Proteins
Diacylglycerol O-acyltransferase 1 (Dgat1, Q9Z2A7); Glycerol-3-phosphate acyltransferase 1, mitochondrial (Gpam, Q61586); Phosphatidate phosphatase LPIN1 (Lpin1, Q91ZP3); 1-acyl-sn-glycerol-3-phosphate acyltransferase beta (Agpat2, Q8K3K7); Glycerol-3-phosphate dehydrogenase [NAD(+)], cytoplasmic (Gpd1, P13707)

Metabolites
Adrenoyl-CoA; Coenzyme A; DG(16:1(9Z)/16:1(9Z)/0:0); Dihydroxyacetone phosphate; Glycerol 3-phosphate; Hydrogen Ion; LPA(16:1(9Z)/0:0); NAD; NADH; PA(16:1(9Z)/16:1(9Z)); Palmitoleyl-CoA; Phosphate; TG(16:1(9Z)/16:1(9Z)/22:4(7Z,10Z,13Z,16Z)); Water

Pathway: De Novo Triacylglycerol Biosynthesis TG(16:1(9Z)/16:1(9Z)/22:4(7Z,10Z,13Z,16Z)) (SMP0065491, PW066501)